Reactions with no subsystem in Komagataella phaffii GS115 (part 67 of 129)
Subsystem of modelPP_EST (edkerk/pcSecYeastSpecies), a genome-scale metabolic model of Komagataella phaffii GS115. It holds 18090 reactions and 849 genes.

reaction | equation | compartment | EC | gene rule | PMID
PAS_chr2-1_0489_cycle_accumulation_sec_acc_Kar2p_complex: PAS chr2-1 0489 OG M1 M9 cycle accumulation sec acc kar2p complex | 140 ATP + 140 H2O + PAS_chr2-1_0489_OG_M1_M9_misf2 → 140 ADP + 140 Phosphate + 140 H+ + PAS_chr2-1_0489_OG_M1_M9_misfolding_acc | endoplasmic reticulum | - | - | -
PAS_chr2-1_0498_Post_translation_PSTA_sec_RAC_complex | PAS_chr2-1_0498_peptide → PAS_chr2-1_0498_translocate_1 | cytoplasm | - | - | -
PAS_chr2-1_0498_Post_translation_PSTA_sec_Ssa1_Ydj1_Snl1_complex | H2O + ATP + PAS_chr2-1_0498_translocate_1 → H+ + Phosphate + ADP + PAS_chr2-1_0498_translocate_2 | cytoplasm | - | - | -
PAS_chr2-1_0498_Post_translation_PSTA_sec_SEC61SEC63C_complex | PAS_chr2-1_0498_translocate_2 → PAS_chr2-1_0498_translocate_3 | cytoplasm | - | - | -
PAS_chr2-1_0498_ERNG_NG_sec_OSTC_complex: PAS_chr2-1_0498_ERNG_NG_OSTC_complex ER N-glycosylation | (Glc)3(GlcNAc)2(Man)9(PP-Dol)1 + PAS_chr2-1_0498 → Dolichyl phosphate + PAS_chr2-1_0498_G3M9 | endoplasmic reticulum | - | - | -
PAS_chr2-1_0498_ERNG_FLI_NG_sec_Cwh41p_complex: PAS_chr2-1_0498_ERNG_FLI_NG_Cwh41p_complex ER Glycan trimming I | H2O + PAS_chr2-1_0498_G3M9 → D-Glucose + PAS_chr2-1_0498_G2M9 | endoplasmic reticulum | - | - | -
PAS_chr2-1_0498_ERNG_FLII_NG_sec_Rot2p_complex: PAS_chr2-1_0498_ERNG_FLII_NG_Rot2p_complex ER Glycan trimming II | H2O + PAS_chr2-1_0498_G2M9 → D-Glucose + PAS_chr2-1_0498_G1M9 | endoplasmic reticulum | - | - | -
PAS_chr2-1_0498_ERNG_FLIII_NG_sec_Rot2p_complex: PAS_chr2-1_0498_ERNG_FLIII_NG_Rot2p_complex ER Glycan trimming III | H2O + PAS_chr2-1_0498_G1M9 → D-Glucose + PAS_chr2-1_0498_M9 | endoplasmic reticulum | - | - | -
PAS_chr2-1_0498_ERNG_FLIV_NG_sec_Mns1p_complex: PAS_chr2-1_0498_ERNG_FLIV_NG_Mns1p_complex ER demanosylation I | H2O + PAS_chr2-1_0498_M9 → D-Mannose + PAS_chr2-1_0498_M8 | endoplasmic reticulum | - | - | -
PAS_chr2-1_0498_COPII_TransM_ERGL1B_sec_Sec12p_Sar1p_Sec23p_Sec24p_Bet1p_Bos1p_complex: PAS_chr2-1_0498_M8_COPII_TransM_ERGL1B_sec_Sec12p_Sar1p_Sec23p_Sec24p_Bet1p_Bos1p_complex Pre budding complex forming for soluble proteins | H2O + GTP + PAS_chr2-1_0498_M8 → Phosphate + H+ + GDP + PAS_chr2-1_0498_M8_COP_coated | endoplasmic reticulum | - | - | -
PAS_chr2-1_0498_COPII_TransM_ERGL1B_sec_Sec12p_Sar1p_Shl23p_Lst1p_Bet1p_Bos1p_complex: PAS_chr2-1_0498_M8_COPII_TransM_ERGL1B_sec_Sec12p_Sar1p_Shl23p_Lst1p_Bet1p_Bos1p_complex Pre budding complex forming for soluble proteins | H2O + GTP + PAS_chr2-1_0498_M8 → Phosphate + H+ + GDP + PAS_chr2-1_0498_M8_COP_coated | endoplasmic reticulum | - | - | -
PAS_chr2-1_0498_misfold_ERAD_sec_Kar2p_complex: PAS chr2-1 0498 M9 ERAD misfold sec Kar2p complex | 14 ATP + 14 H2O + PAS_chr2-1_0498_M9 → 14 ADP + 14 Phosphate + 14 H+ + PAS_chr2-1_0498_M9_misf | endoplasmic reticulum | - | - | -
PAS_chr2-1_0498_ERAD2B: PAS chr2-1 0498 M9 ERAD2B | PAS_chr2-1_0498_M9_misf → PAS_chr2-1_0498_M9_misf_G1 | endoplasmic reticulum | - | - | -
PAS_chr2-1_0498_ERAD3A_sec_Mns1p_complex: PAS_chr2-1_0498_M9_ER demanosylation_s_ERAD3A_sec_Mns1p_complex | H2O + PAS_chr2-1_0498_M9_misf_G1 → D-Mannose + PAS_chr2-1_0498_M9_misf_G2 | endoplasmic reticulum | - | - | -
PAS_chr2-1_0498_ERAD4A_sec_Mnl1p_Pdi1p_complex: PAS_chr2-1_0498_M9_ERNG_FL_NG_Htm1p_Pdi1P complex ER demanosylation | H2O + PAS_chr2-1_0498_M9_misf_G2 → D-Mannose + PAS_chr2-1_0498_M9_misf_G3 | endoplasmic reticulum | - | - | -
PAS_chr2-1_0498_ERAD5B: PAS chr2-1 0498 M9 GPImisfoldII | PAS_chr2-1_0498_M9_misf_G3 → PAS_chr2-1_0498_M9_misf_G4 | endoplasmic reticulum | - | - | -
PAS_chr2-1_0498_ERADM_sec_Ubc6p_Ubc7p_Hrd1p_Hrd3p_Der1p_complex: PAS chr2-1 0498 M9 sec Ubc6p Ubc7p Hrd1p Hrd3p Der1p complex | PAS_chr2-1_0498_M9_misf_G4 → PAS_chr2-1_0498_M9_misf_G5 | endoplasmic reticulum | - | - | -
PAS_chr2-1_0498_ERADM2_sec_Ubc6p_Ubc7p_Doa10p_complex: PAS chr2-1 0498 M9 ERADM2 sec Ubc6p Ubc7p Doa10p complex | PAS_chr2-1_0498_M9_misf_G4 → PAS_chr2-1_0498_M9_misf_G5 | endoplasmic reticulum | - | - | -
PAS_chr2-1_0498_cycle_accumulation: PAS chr2-1 0498 M9 cycle accumulation | PAS_chr2-1_0498_M9_misf → PAS_chr2-1_0498_M9_misf2 | endoplasmic reticulum | - | - | -
PAS_chr2-1_0498_cycle_accumulation_sec_acc_Kar2p_complex: PAS chr2-1 0498 M9 cycle accumulation sec acc kar2p complex | 140 ATP + 140 H2O + PAS_chr2-1_0498_M9_misf2 → 140 ADP + 140 Phosphate + 140 H+ + PAS_chr2-1_0498_M9_misfolding_acc | endoplasmic reticulum | - | - | -
PAS_chr2-1_0533_folding_c: PAS_chr2-1_0533 folding into c | PAS_chr2-1_0533_peptide → PAS_chr2-1_0533_folding | cytoplasm | - | - | -
PAS_chr2-1_0533_misfold_c: PAS_chr2-1_0533 Misfolding | PAS_chr2-1_0533_folding → PAS_chr2-1_0533_misfolding | cytoplasm | - | - | -
PAS_chr2-1_0533_degradation_misfolding_c: PAS_chr2-1_0533 Misfolding | PAS_chr2-1_0533_misfolding → PAS_chr2-1_0533_subunit | cytoplasm | - | - | -
r_PAS_chr2-1_0533_subunit_degradation | 344 H2O + 344 ATP + PAS_chr2-1_0533_subunit → 344 H+ + 344 Phosphate + 11 L-Glutamine + 12 L-Glutamate + 344 ADP + 5 L-Methionine + 20 L-Serine + 12 L-Alanine + 19 L-Aspartate + 11 Glycine + 9 L-Asparagine + 10 L-Arginine + L-Tryptophan + 13 L-Phenylalanine + 21 L-Lysine + 11 L-Tyrosine + 21 L-Threonine + 2 L-Cysteine + 25 L-Leucine + 6 L-Histidine + 15 L-Valine + 15 L-Proline + 27 L-Isoleucine | cytoplasm | - | - | -
PAS_chr2-1_0543_folding_c: PAS_chr2-1_0543 folding into c | PAS_chr2-1_0543_peptide → PAS_chr2-1_0543_folding | cytoplasm | - | - | -
PAS_chr2-1_0543_misfold_c: PAS_chr2-1_0543 Misfolding | PAS_chr2-1_0543_folding → PAS_chr2-1_0543_misfolding | cytoplasm | - | - | -
PAS_chr2-1_0543_degradation_misfolding_c: PAS_chr2-1_0543 Misfolding | PAS_chr2-1_0543_misfolding → PAS_chr2-1_0543_subunit | cytoplasm | - | - | -
r_PAS_chr2-1_0543_subunit_degradation | 361 H2O + 361 ATP + PAS_chr2-1_0543_subunit → 361 H+ + 361 Phosphate + 12 L-Glutamine + 19 L-Glutamate + 361 ADP + 6 L-Methionine + 17 L-Serine + 16 L-Alanine + 13 L-Aspartate + 26 Glycine + 9 L-Asparagine + 17 L-Arginine + 16 L-Phenylalanine + 25 L-Lysine + 7 L-Tyrosine + 17 L-Threonine + 3 L-Cysteine + 23 L-Leucine + 3 L-Histidine + 25 L-Valine + 11 L-Proline + 14 L-Isoleucine | cytoplasm | - | - | -
PAS_chr2-1_0547_folding_c: PAS_chr2-1_0547 folding into c | PAS_chr2-1_0547_peptide → PAS_chr2-1_0547_folding | cytoplasm | - | - | -
PAS_chr2-1_0547_misfold_c: PAS_chr2-1_0547 Misfolding | PAS_chr2-1_0547_folding → PAS_chr2-1_0547_misfolding | cytoplasm | - | - | -
PAS_chr2-1_0547_degradation_misfolding_c: PAS_chr2-1_0547 Misfolding | PAS_chr2-1_0547_misfolding → PAS_chr2-1_0547_subunit | cytoplasm | - | - | -
r_PAS_chr2-1_0547_subunit_degradation | 457 H2O + 457 ATP + PAS_chr2-1_0547_subunit → 457 H+ + 457 Phosphate + 14 L-Glutamine + 23 L-Glutamate + 457 ADP + 4 L-Methionine + 32 L-Serine + 26 L-Alanine + 26 L-Aspartate + 35 Glycine + 17 L-Asparagine + 14 L-Arginine + 3 L-Tryptophan + 10 L-Phenylalanine + 30 L-Lysine + 7 L-Tyrosine + 8 L-Threonine + 6 L-Cysteine + 33 L-Leucine + 4 L-Histidine + 23 L-Valine + 8 L-Proline + 30 L-Isoleucine | cytoplasm | - | - | -
PAS_chr2-1_0549_Post_translation_PSTA_sec_RAC_complex | PAS_chr2-1_0549_peptide → PAS_chr2-1_0549_translocate_1 | cytoplasm | - | - | -
PAS_chr2-1_0549_Post_translation_PSTA_sec_Ssa1_Ydj1_Snl1_complex | H2O + ATP + PAS_chr2-1_0549_translocate_1 → H+ + Phosphate + ADP + PAS_chr2-1_0549_translocate_2 | cytoplasm | - | - | -
PAS_chr2-1_0549_Post_translation_PSTA_sec_SEC61SEC63C_complex | PAS_chr2-1_0549_translocate_2 → PAS_chr2-1_0549_translocate_3 | cytoplasm | - | - | -
PAS_chr2-1_0549_ERNG_NG_sec_OSTC_complex: PAS_chr2-1_0549_ERNG_NG_OSTC_complex ER N-glycosylation | (Glc)3(GlcNAc)2(Man)9(PP-Dol)1 + PAS_chr2-1_0549 → Dolichyl phosphate + PAS_chr2-1_0549_G3M9 | endoplasmic reticulum | - | - | -
PAS_chr2-1_0549_ERNG_FLI_NG_sec_Cwh41p_complex: PAS_chr2-1_0549_ERNG_FLI_NG_Cwh41p_complex ER Glycan trimming I | H2O + PAS_chr2-1_0549_G3M9 → D-Glucose + PAS_chr2-1_0549_G2M9 | endoplasmic reticulum | - | - | -
PAS_chr2-1_0549_ERNG_FLII_NG_sec_Rot2p_complex: PAS_chr2-1_0549_ERNG_FLII_NG_Rot2p_complex ER Glycan trimming II | H2O + PAS_chr2-1_0549_G2M9 → D-Glucose + PAS_chr2-1_0549_G1M9 | endoplasmic reticulum | - | - | -
PAS_chr2-1_0549_ERNG_FLIII_NG_sec_Rot2p_complex: PAS_chr2-1_0549_ERNG_FLIII_NG_Rot2p_complex ER Glycan trimming III | H2O + PAS_chr2-1_0549_G1M9 → D-Glucose + PAS_chr2-1_0549_M9 | endoplasmic reticulum | - | - | -
PAS_chr2-1_0549_ERNG_FLIV_NG_sec_Mns1p_complex: PAS_chr2-1_0549_ERNG_FLIV_NG_Mns1p_complex ER demanosylation I | H2O + PAS_chr2-1_0549_M9 → D-Mannose + PAS_chr2-1_0549_M8 | endoplasmic reticulum | - | - | -
PAS_chr2-1_0549_COPII_TransM_ERGL1B_sec_Sec12p_Sar1p_Sec23p_Sec24p_Bet1p_Bos1p_complex: PAS_chr2-1_0549_M8_COPII_TransM_ERGL1B_sec_Sec12p_Sar1p_Sec23p_Sec24p_Bet1p_Bos1p_complex Pre budding complex forming for soluble proteins | H2O + GTP + PAS_chr2-1_0549_M8 → Phosphate + H+ + GDP + PAS_chr2-1_0549_M8_COP_coated | endoplasmic reticulum | - | - | -
PAS_chr2-1_0549_COPII_TransM_ERGL1B_sec_Sec12p_Sar1p_Shl23p_Lst1p_Bet1p_Bos1p_complex: PAS_chr2-1_0549_M8_COPII_TransM_ERGL1B_sec_Sec12p_Sar1p_Shl23p_Lst1p_Bet1p_Bos1p_complex Pre budding complex forming for soluble proteins | H2O + GTP + PAS_chr2-1_0549_M8 → Phosphate + H+ + GDP + PAS_chr2-1_0549_M8_COP_coated | endoplasmic reticulum | - | - | -
PAS_chr2-1_0549_misfold_ERAD_sec_Kar2p_complex: PAS chr2-1 0549 M9 ERAD misfold sec Kar2p complex | 14 ATP + 14 H2O + PAS_chr2-1_0549_M9 → 14 ADP + 14 Phosphate + 14 H+ + PAS_chr2-1_0549_M9_misf | endoplasmic reticulum | - | - | -
PAS_chr2-1_0549_ERAD2B: PAS chr2-1 0549 M9 ERAD2B | PAS_chr2-1_0549_M9_misf → PAS_chr2-1_0549_M9_misf_G1 | endoplasmic reticulum | - | - | -
PAS_chr2-1_0549_ERAD3A_sec_Mns1p_complex: PAS_chr2-1_0549_M9_ER demanosylation_s_ERAD3A_sec_Mns1p_complex | H2O + PAS_chr2-1_0549_M9_misf_G1 → D-Mannose + PAS_chr2-1_0549_M9_misf_G2 | endoplasmic reticulum | - | - | -
PAS_chr2-1_0549_ERAD4A_sec_Mnl1p_Pdi1p_complex: PAS_chr2-1_0549_M9_ERNG_FL_NG_Htm1p_Pdi1P complex ER demanosylation | H2O + PAS_chr2-1_0549_M9_misf_G2 → D-Mannose + PAS_chr2-1_0549_M9_misf_G3 | endoplasmic reticulum | - | - | -
PAS_chr2-1_0549_ERAD5B: PAS chr2-1 0549 M9 GPImisfoldII | PAS_chr2-1_0549_M9_misf_G3 → PAS_chr2-1_0549_M9_misf_G4 | endoplasmic reticulum | - | - | -
PAS_chr2-1_0549_ERADM_sec_Ubc6p_Ubc7p_Hrd1p_Hrd3p_Der1p_complex: PAS chr2-1 0549 M9 sec Ubc6p Ubc7p Hrd1p Hrd3p Der1p complex | PAS_chr2-1_0549_M9_misf_G4 → PAS_chr2-1_0549_M9_misf_G5 | endoplasmic reticulum | - | - | -
PAS_chr2-1_0549_ERADM2_sec_Ubc6p_Ubc7p_Doa10p_complex: PAS chr2-1 0549 M9 ERADM2 sec Ubc6p Ubc7p Doa10p complex | PAS_chr2-1_0549_M9_misf_G4 → PAS_chr2-1_0549_M9_misf_G5 | endoplasmic reticulum | - | - | -
PAS_chr2-1_0549_cycle_accumulation: PAS chr2-1 0549 M9 cycle accumulation | PAS_chr2-1_0549_M9_misf → PAS_chr2-1_0549_M9_misf2 | endoplasmic reticulum | - | - | -
PAS_chr2-1_0549_cycle_accumulation_sec_acc_Kar2p_complex: PAS chr2-1 0549 M9 cycle accumulation sec acc kar2p complex | 140 ATP + 140 H2O + PAS_chr2-1_0549_M9_misf2 → 140 ADP + 140 Phosphate + 140 H+ + PAS_chr2-1_0549_M9_misfolding_acc | endoplasmic reticulum | - | - | -
PAS_chr2-1_0557_folding_c: PAS_chr2-1_0557 folding into c | PAS_chr2-1_0557_peptide → PAS_chr2-1_0557_folding | cytoplasm | - | - | -
PAS_chr2-1_0557_misfold_c: PAS_chr2-1_0557 Misfolding | PAS_chr2-1_0557_folding → PAS_chr2-1_0557_misfolding | cytoplasm | - | - | -
PAS_chr2-1_0557_degradation_misfolding_c: PAS_chr2-1_0557 Misfolding | PAS_chr2-1_0557_misfolding → PAS_chr2-1_0557_subunit | cytoplasm | - | - | -
r_PAS_chr2-1_0557_subunit_degradation | 3142 H2O + 3142 ATP + PAS_chr2-1_0557_subunit → 3142 H+ + 3142 Phosphate + 112 L-Glutamine + 162 L-Glutamate + 3142 ADP + 65 L-Methionine + 183 L-Serine + 170 L-Alanine + 123 L-Aspartate + 94 Glycine + 119 L-Asparagine + 133 L-Arginine + 37 L-Tryptophan + 80 L-Phenylalanine + 136 L-Lysine + 89 L-Tyrosine + 118 L-Threonine + 28 L-Cysteine + 305 L-Leucine + 58 L-Histidine + 137 L-Valine + 97 L-Proline + 172 L-Isoleucine | cytoplasm | - | - | -
PAS_chr2-1_0573_folding_c: PAS_chr2-1_0573 folding into c | PAS_chr2-1_0573_peptide → PAS_chr2-1_0573_folding | cytoplasm | - | - | -
PAS_chr2-1_0573_misfold_c: PAS_chr2-1_0573 Misfolding | PAS_chr2-1_0573_folding → PAS_chr2-1_0573_misfolding | cytoplasm | - | - | -
PAS_chr2-1_0573_degradation_misfolding_c: PAS_chr2-1_0573 Misfolding | PAS_chr2-1_0573_misfolding → PAS_chr2-1_0573_subunit | cytoplasm | - | - | -
r_PAS_chr2-1_0573_subunit_degradation | 365 H2O + 365 ATP + PAS_chr2-1_0573_subunit → 365 H+ + 365 Phosphate + 16 L-Glutamine + 21 L-Glutamate + 365 ADP + 5 L-Methionine + 13 L-Serine + 15 L-Alanine + 16 L-Aspartate + 22 Glycine + 17 L-Asparagine + 15 L-Arginine + 8 L-Tryptophan + 9 L-Phenylalanine + 18 L-Lysine + 10 L-Tyrosine + 10 L-Threonine + 2 L-Cysteine + 24 L-Leucine + 8 L-Histidine + 21 L-Valine + 15 L-Proline + 17 L-Isoleucine | cytoplasm | - | - | -
PAS_chr2-1_0577_folding_c: PAS_chr2-1_0577 folding into c | PAS_chr2-1_0577_peptide → PAS_chr2-1_0577_folding | cytoplasm | - | - | -
PAS_chr2-1_0577_misfold_c: PAS_chr2-1_0577 Misfolding | PAS_chr2-1_0577_folding → PAS_chr2-1_0577_misfolding | cytoplasm | - | - | -
PAS_chr2-1_0577_degradation_misfolding_c: PAS_chr2-1_0577 Misfolding | PAS_chr2-1_0577_misfolding → PAS_chr2-1_0577_subunit | cytoplasm | - | - | -
r_PAS_chr2-1_0577_subunit_degradation | 388 H2O + 388 ATP + PAS_chr2-1_0577_subunit → 388 H+ + 388 Phosphate + 13 L-Glutamine + 27 L-Glutamate + 388 ADP + 10 L-Methionine + 15 L-Serine + 21 L-Alanine + 21 L-Aspartate + 19 Glycine + 6 L-Asparagine + 10 L-Arginine + 2 L-Tryptophan + 13 L-Phenylalanine + 22 L-Lysine + 15 L-Tyrosine + 17 L-Threonine + 4 L-Cysteine + 34 L-Leucine + 5 L-Histidine + 19 L-Valine + 11 L-Proline + 16 L-Isoleucine | cytoplasm | - | - | -
PAS_chr2-1_0580_co_translation_TC_sec_SRPC_complex: PAS_chr2-1_0580 signal peptide recognition | PAS_chr2-1_0580_peptide → PAS_chr2-1_0580_translocate_1 | cytoplasm | - | - | -
PAS_chr2-1_0580_co_translation_TC_sec_SRC_complex: PAS_chr2-1_0580 signal peptide recognition | PAS_chr2-1_0580_translocate_1 → PAS_chr2-1_0580_translocate_2 | cytoplasm | - | - | -
PAS_chr2-1_0580_co_translation_TC_sec_SEC61C_complex: Biding of PAS_chr2-1_0580-SRPC-SRC to the translocator SEC61C SRCPC and SRC dissociation | 2 H2O + 2 GTP + PAS_chr2-1_0580_translocate_2 → H+ + 2 Phosphate + 2 GDP + PAS_chr2-1_0580_translocate_3 | cytoplasm | - | - | -
PAS_chr2-1_0580_co_translation_TC_sec_SSH1C_complex: Biding of PAS_chr2-1_0580-SRPC-SRC to the translocator SEC61C alternative SRCPC and SRC dissociation | 2 H2O + 2 GTP + PAS_chr2-1_0580_translocate_2 → H+ + 2 Phosphate + 2 GDP + PAS_chr2-1_0580_translocate_3 | cytoplasm | - | - | -
PAS_chr2-1_0580_ERNG_NG_sec_OSTC_complex: PAS_chr2-1_0580_ERNG_NG_OSTC_complex ER N-glycosylation | 2 (Glc)3(GlcNAc)2(Man)9(PP-Dol)1 + PAS_chr2-1_0580 → 2 Dolichyl phosphate + PAS_chr2-1_0580_G3M9 | endoplasmic reticulum | - | - | -
PAS_chr2-1_0580_ERNG_FLI_NG_sec_Cwh41p_complex: PAS_chr2-1_0580_ERNG_FLI_NG_Cwh41p_complex ER Glycan trimming I | 2 H2O + PAS_chr2-1_0580_G3M9 → 2 D-Glucose + PAS_chr2-1_0580_G2M9 | endoplasmic reticulum | - | - | -
PAS_chr2-1_0580_ERNG_FLII_NG_sec_Rot2p_complex: PAS_chr2-1_0580_ERNG_FLII_NG_Rot2p_complex ER Glycan trimming II | 2 H2O + PAS_chr2-1_0580_G2M9 → 2 D-Glucose + PAS_chr2-1_0580_G1M9 | endoplasmic reticulum | - | - | -
PAS_chr2-1_0580_ERNG_FLIII_NG_sec_Rot2p_complex: PAS_chr2-1_0580_ERNG_FLIII_NG_Rot2p_complex ER Glycan trimming III | 2 H2O + PAS_chr2-1_0580_G1M9 → 2 D-Glucose + PAS_chr2-1_0580_M9 | endoplasmic reticulum | - | - | -
PAS_chr2-1_0580_ERNG_FLIV_NG_sec_Mns1p_complex: PAS_chr2-1_0580_ERNG_FLIV_NG_Mns1p_complex ER demanosylation I | 2 H2O + PAS_chr2-1_0580_M9 → 2 D-Mannose + PAS_chr2-1_0580_M8 | endoplasmic reticulum | - | - | -
PAS_chr2-1_0580_COPII_normal_ERGL1A_sec_Sec12p_Sar1p_Sec23p_Sec24p_Erv29p_Bet1p_Bos1p_complex: PAS_chr2-1_0580_M8_s_COPII_normal_ERGL1A_sec_Sec12p_Sar1p_Sec23p_Sec24p_Erv29p_Bet1p_Bos1p_complex Pre budding complex forming for soluble proteins | H2O + GTP + PAS_chr2-1_0580_M8 → Phosphate + H+ + GDP + PAS_chr2-1_0580_M8_COP_coated | endoplasmic reticulum | - | - | -
PAS_chr2-1_0580_COPII_normal_ERGL1A_sec_Sec12p_Sar1p_Shl23p_Lst1p_Erv29p_Bet1p_Bos1p_complex: PAS_chr2-1_0580_M8_s_COPII_normal_ERGL1A_sec_Sec12p_Sar1p_Shl23p_Lst1p_Erv29p_Bet1p_Bos1p_complex Pre budding complex forming for soluble proteins | H2O + GTP + PAS_chr2-1_0580_M8 → Phosphate + H+ + GDP + PAS_chr2-1_0580_M8_COP_coated | endoplasmic reticulum | - | - | -
PAS_chr2-1_0580_misfold_ERAD_sec_Kar2p_complex: PAS chr2-1 0580 M9 ERAD misfold sec Kar2p complex | 11 ATP + 11 H2O + PAS_chr2-1_0580_M9 → 11 ADP + 11 Phosphate + 11 H+ + PAS_chr2-1_0580_M9_misf | endoplasmic reticulum | - | - | -
PAS_chr2-1_0580_ERAD2B: PAS chr2-1 0580 M9 ERAD2B | PAS_chr2-1_0580_M9_misf → PAS_chr2-1_0580_M9_misf_G1 | endoplasmic reticulum | - | - | -
PAS_chr2-1_0580_ERAD3A_sec_Mns1p_complex: PAS_chr2-1_0580_M9_ER demanosylation_s_ERAD3A_sec_Mns1p_complex | 2 H2O + PAS_chr2-1_0580_M9_misf_G1 → 2 D-Mannose + PAS_chr2-1_0580_M9_misf_G2 | endoplasmic reticulum | - | - | -
PAS_chr2-1_0580_ERAD4A_sec_Mnl1p_Pdi1p_complex: PAS_chr2-1_0580_M9_ERNG_FL_NG_Htm1p_Pdi1P complex ER demanosylation | 2 H2O + PAS_chr2-1_0580_M9_misf_G2 → 2 D-Mannose + PAS_chr2-1_0580_M9_misf_G3 | endoplasmic reticulum | - | - | -
PAS_chr2-1_0580_ERAD5B: PAS chr2-1 0580 M9 GPImisfoldII | PAS_chr2-1_0580_M9_misf_G3 → PAS_chr2-1_0580_M9_misf_G4 | endoplasmic reticulum | - | - | -
PAS_chr2-1_0580_ERADL_sec_Ubc6p_Ubc7p_Yos9p_Hrd1p_Hrd3p_Der1p_Usa1p_complex: PAS_chr2-1_0580_M9_Survaliancecplx formation of misfoled protein_Yos9p_Hrd3p_Hrd1p_Usa1p_Der1p | PAS_chr2-1_0580_M9_misf_G4 → PAS_chr2-1_0580_M9_misf_G5 | endoplasmic reticulum | - | - | -
PAS_chr2-1_0580_cycle_accumulation: PAS chr2-1 0580 M9 cycle accumulation | PAS_chr2-1_0580_M9_misf → PAS_chr2-1_0580_M9_misf2 | endoplasmic reticulum | - | - | -
PAS_chr2-1_0580_cycle_accumulation_sec_acc_Kar2p_complex: PAS chr2-1 0580 M9 cycle accumulation sec acc kar2p complex | 110 ATP + 110 H2O + PAS_chr2-1_0580_M9_misf2 → 110 ADP + 110 Phosphate + 110 H+ + PAS_chr2-1_0580_M9_misfolding_acc | endoplasmic reticulum | - | - | -
PAS_chr2-1_0593_folding_c: PAS_chr2-1_0593 folding into c | PAS_chr2-1_0593_peptide → PAS_chr2-1_0593_folding | cytoplasm | - | - | -
PAS_chr2-1_0593_misfold_c: PAS_chr2-1_0593 Misfolding | PAS_chr2-1_0593_folding → PAS_chr2-1_0593_misfolding | cytoplasm | - | - | -
PAS_chr2-1_0593_degradation_misfolding_c: PAS_chr2-1_0593 Misfolding | PAS_chr2-1_0593_misfolding → PAS_chr2-1_0593_subunit | cytoplasm | - | - | -
r_PAS_chr2-1_0593_subunit_degradation | 468 H2O + 468 ATP + PAS_chr2-1_0593_subunit → 468 H+ + 468 Phosphate + 15 L-Glutamine + 20 L-Glutamate + 468 ADP + 7 L-Methionine + 20 L-Serine + 25 L-Alanine + 21 L-Aspartate + 18 Glycine + 16 L-Asparagine + 5 L-Arginine + 3 L-Tryptophan + 19 L-Phenylalanine + 31 L-Lysine + 9 L-Tyrosine + 26 L-Threonine + 4 L-Cysteine + 36 L-Leucine + 13 L-Histidine + 27 L-Valine + 23 L-Proline + 23 L-Isoleucine | cytoplasm | - | - | -
PAS_chr2-1_0612_folding_c: PAS_chr2-1_0612 folding into c | PAS_chr2-1_0612_peptide → PAS_chr2-1_0612_folding | cytoplasm | - | - | -
PAS_chr2-1_0612_misfold_c: PAS_chr2-1_0612 Misfolding | PAS_chr2-1_0612_folding → PAS_chr2-1_0612_misfolding | cytoplasm | - | - | -
PAS_chr2-1_0612_degradation_misfolding_c: PAS_chr2-1_0612 Misfolding | PAS_chr2-1_0612_misfolding → PAS_chr2-1_0612_subunit | cytoplasm | - | - | -
r_PAS_chr2-1_0612_subunit_degradation | 79 H2O + 79 ATP + PAS_chr2-1_0612_subunit → 79 H+ + 79 Phosphate + 2 L-Glutamine + 3 L-Glutamate + 79 ADP + 2 L-Methionine + 8 L-Serine + 6 L-Alanine + 3 L-Aspartate + 4 Glycine + 2 L-Asparagine + 5 L-Arginine + L-Tryptophan + 2 L-Phenylalanine + 7 L-Lysine + L-Tyrosine + 3 L-Threonine + 4 L-Leucine + 4 L-Valine + 5 L-Isoleucine | cytoplasm | - | - | -
PAS_chr2-1_0615_folding_c: PAS_chr2-1_0615 folding into c | PAS_chr2-1_0615_peptide → PAS_chr2-1_0615_folding | cytoplasm | - | - | -
PAS_chr2-1_0615_misfold_c: PAS_chr2-1_0615 Misfolding | PAS_chr2-1_0615_folding → PAS_chr2-1_0615_misfolding | cytoplasm | - | - | -
PAS_chr2-1_0615_degradation_misfolding_c: PAS_chr2-1_0615 Misfolding | PAS_chr2-1_0615_misfolding → PAS_chr2-1_0615_subunit | cytoplasm | - | - | -
r_PAS_chr2-1_0615_subunit_degradation | 426 H2O + 426 ATP + PAS_chr2-1_0615_subunit → 426 H+ + 426 Phosphate + 17 L-Glutamine + 15 L-Glutamate + 426 ADP + 10 L-Methionine + 18 L-Serine + 21 L-Alanine + 16 L-Aspartate + 17 Glycine + 25 L-Asparagine + 18 L-Arginine + 2 L-Tryptophan + 17 L-Phenylalanine + 29 L-Lysine + 6 L-Tyrosine + 13 L-Threonine + 3 L-Cysteine + 32 L-Leucine + 4 L-Histidine + 25 L-Valine + 19 L-Proline + 22 L-Isoleucine | cytoplasm | - | - | -
PAS_chr2-1_0626_folding_c: PAS_chr2-1_0626 folding into c | PAS_chr2-1_0626_peptide → PAS_chr2-1_0626_folding | cytoplasm | - | - | -
PAS_chr2-1_0626_misfold_c: PAS_chr2-1_0626 Misfolding | PAS_chr2-1_0626_folding → PAS_chr2-1_0626_misfolding | cytoplasm | - | - | -
PAS_chr2-1_0626_degradation_misfolding_c: PAS_chr2-1_0626 Misfolding | PAS_chr2-1_0626_misfolding → PAS_chr2-1_0626_subunit | cytoplasm | - | - | -
r_PAS_chr2-1_0626_subunit_degradation | 904 H2O + 904 ATP + PAS_chr2-1_0626_subunit → 904 H+ + 904 Phosphate + 26 L-Glutamine + 45 L-Glutamate + 904 ADP + 15 L-Methionine + 55 L-Serine + 42 L-Alanine + 45 L-Aspartate + 47 Glycine + 30 L-Asparagine + 31 L-Arginine + 3 L-Tryptophan + 31 L-Phenylalanine + 46 L-Lysine + 17 L-Tyrosine + 35 L-Threonine + 11 L-Cysteine + 66 L-Leucine + 21 L-Histidine + 52 L-Valine + 27 L-Proline + 52 L-Isoleucine | cytoplasm | - | - | -
PAS_chr2-1_0628_folding_c: PAS_chr2-1_0628 folding into c | PAS_chr2-1_0628_peptide → PAS_chr2-1_0628_folding | cytoplasm | - | - | -
PAS_chr2-1_0628_misfold_c: PAS_chr2-1_0628 Misfolding | PAS_chr2-1_0628_folding → PAS_chr2-1_0628_misfolding | cytoplasm | - | - | -
PAS_chr2-1_0628_degradation_misfolding_c: PAS_chr2-1_0628 Misfolding | PAS_chr2-1_0628_misfolding → PAS_chr2-1_0628_subunit | cytoplasm | - | - | -
r_PAS_chr2-1_0628_subunit_degradation | 445 H2O + 445 ATP + PAS_chr2-1_0628_subunit → 445 H+ + 445 Phosphate + 16 L-Glutamine + 12 L-Glutamate + 445 ADP + 6 L-Methionine + 29 L-Serine + 19 L-Alanine + 23 L-Aspartate + 20 Glycine + 17 L-Asparagine + 14 L-Arginine + 3 L-Tryptophan + 16 L-Phenylalanine + 20 L-Lysine + 21 L-Tyrosine + 20 L-Threonine + 3 L-Cysteine + 37 L-Leucine + 4 L-Histidine + 27 L-Valine + 11 L-Proline + 26 L-Isoleucine | cytoplasm | - | - | -
PAS_chr2-1_0637_folding_c: PAS_chr2-1_0637 folding into c | PAS_chr2-1_0637_peptide → PAS_chr2-1_0637_folding | cytoplasm | - | - | -
PAS_chr2-1_0637_misfold_c: PAS_chr2-1_0637 Misfolding | PAS_chr2-1_0637_folding → PAS_chr2-1_0637_misfolding | cytoplasm | - | - | -
PAS_chr2-1_0637_degradation_misfolding_c: PAS_chr2-1_0637 Misfolding | PAS_chr2-1_0637_misfolding → PAS_chr2-1_0637_subunit | cytoplasm | - | - | -
r_PAS_chr2-1_0637_subunit_degradation | 486 H2O + 486 ATP + PAS_chr2-1_0637_subunit → 486 H+ + 486 Phosphate + 19 L-Glutamine + 25 L-Glutamate + 486 ADP + 8 L-Methionine + 27 L-Serine + 28 L-Alanine + 18 L-Aspartate + 34 Glycine + 18 L-Asparagine + 22 L-Arginine + 14 L-Phenylalanine + 19 L-Lysine + 9 L-Tyrosine + 25 L-Threonine + 5 L-Cysteine + 19 L-Leucine + 6 L-Histidine + 33 L-Valine + 23 L-Proline + 23 L-Isoleucine | cytoplasm | - | - | -
PAS_chr2-1_0652_folding_c: PAS_chr2-1_0652 folding into c | PAS_chr2-1_0652_peptide → PAS_chr2-1_0652_folding | cytoplasm | - | - | -
PAS_chr2-1_0652_misfold_c: PAS_chr2-1_0652 Misfolding | PAS_chr2-1_0652_folding → PAS_chr2-1_0652_misfolding | cytoplasm | - | - | -
PAS_chr2-1_0652_degradation_misfolding_c: PAS_chr2-1_0652 Misfolding | PAS_chr2-1_0652_misfolding → PAS_chr2-1_0652_subunit | cytoplasm | - | - | -
r_PAS_chr2-1_0652_subunit_degradation | 1150 H2O + 1150 ATP + PAS_chr2-1_0652_subunit → 1150 H+ + 1150 Phosphate + 31 L-Glutamine + 53 L-Glutamate + 1150 ADP + 12 L-Methionine + 74 L-Serine + 54 L-Alanine + 58 L-Aspartate + 38 Glycine + 49 L-Asparagine + 28 L-Arginine + 16 L-Tryptophan + 48 L-Phenylalanine + 58 L-Lysine + 29 L-Tyrosine + 64 L-Threonine + 8 L-Cysteine + 95 L-Leucine + 13 L-Histidine + 73 L-Valine + 30 L-Proline + 55 L-Isoleucine | cytoplasm | - | - | -
PAS_chr2-1_0657_folding_c: PAS_chr2-1_0657 folding into c | PAS_chr2-1_0657_peptide → PAS_chr2-1_0657_folding | cytoplasm | - | - | -
PAS_chr2-1_0657_misfold_c: PAS_chr2-1_0657 Misfolding | PAS_chr2-1_0657_folding → PAS_chr2-1_0657_misfolding | cytoplasm | - | - | -
PAS_chr2-1_0657_degradation_misfolding_c: PAS_chr2-1_0657 Misfolding | PAS_chr2-1_0657_misfolding → PAS_chr2-1_0657_subunit | cytoplasm | - | - | -
r_PAS_chr2-1_0657_subunit_degradation | 609 H2O + 609 ATP + PAS_chr2-1_0657_subunit → 609 H+ + 609 Phosphate + 18 L-Glutamine + 30 L-Glutamate + 609 ADP + 9 L-Methionine + 39 L-Serine + 41 L-Alanine + 21 L-Aspartate + 33 Glycine + 28 L-Asparagine + 15 L-Arginine + 3 L-Tryptophan + 13 L-Phenylalanine + 28 L-Lysine + 14 L-Tyrosine + 26 L-Threonine + 3 L-Cysteine + 49 L-Leucine + 11 L-Histidine + 35 L-Valine + 18 L-Proline + 36 L-Isoleucine | cytoplasm | - | - | -
PAS_chr2-1_0659_Post_translation_PSTA_sec_RAC_complex | PAS_chr2-1_0659_peptide → PAS_chr2-1_0659_translocate_1 | cytoplasm | - | - | -
PAS_chr2-1_0659_Post_translation_PSTA_sec_Ssa1_Ydj1_Snl1_complex | H2O + ATP + PAS_chr2-1_0659_translocate_1 → H+ + Phosphate + ADP + PAS_chr2-1_0659_translocate_2 | cytoplasm | - | - | -
PAS_chr2-1_0659_Post_translation_PSTA_sec_SEC61SEC63C_complex | PAS_chr2-1_0659_translocate_2 → PAS_chr2-1_0659_translocate_3 | cytoplasm | - | - | -
PAS_chr2-1_0659_ERNG_NG_sec_OSTC_complex: PAS_chr2-1_0659_ERNG_NG_OSTC_complex ER N-glycosylation | (Glc)3(GlcNAc)2(Man)9(PP-Dol)1 + PAS_chr2-1_0659 → Dolichyl phosphate + PAS_chr2-1_0659_G3M9 | endoplasmic reticulum | - | - | -
PAS_chr2-1_0659_ERNG_FLI_NG_sec_Cwh41p_complex: PAS_chr2-1_0659_ERNG_FLI_NG_Cwh41p_complex ER Glycan trimming I | H2O + PAS_chr2-1_0659_G3M9 → D-Glucose + PAS_chr2-1_0659_G2M9 | endoplasmic reticulum | - | - | -
PAS_chr2-1_0659_ERNG_FLII_NG_sec_Rot2p_complex: PAS_chr2-1_0659_ERNG_FLII_NG_Rot2p_complex ER Glycan trimming II | H2O + PAS_chr2-1_0659_G2M9 → D-Glucose + PAS_chr2-1_0659_G1M9 | endoplasmic reticulum | - | - | -
PAS_chr2-1_0659_ERNG_FLIII_NG_sec_Rot2p_complex: PAS_chr2-1_0659_ERNG_FLIII_NG_Rot2p_complex ER Glycan trimming III | H2O + PAS_chr2-1_0659_G1M9 → D-Glucose + PAS_chr2-1_0659_M9 | endoplasmic reticulum | - | - | -
PAS_chr2-1_0659_ERNG_FLIV_NG_sec_Mns1p_complex: PAS_chr2-1_0659_ERNG_FLIV_NG_Mns1p_complex ER demanosylation I | H2O + PAS_chr2-1_0659_M9 → D-Mannose + PAS_chr2-1_0659_M8 | endoplasmic reticulum | - | - | -
PAS_chr2-1_0659_COPII_TransM_ERGL1B_sec_Sec12p_Sar1p_Sec23p_Sec24p_Bet1p_Bos1p_complex: PAS_chr2-1_0659_M8_COPII_TransM_ERGL1B_sec_Sec12p_Sar1p_Sec23p_Sec24p_Bet1p_Bos1p_complex Pre budding complex forming for soluble proteins | H2O + GTP + PAS_chr2-1_0659_M8 → Phosphate + H+ + GDP + PAS_chr2-1_0659_M8_COP_coated | endoplasmic reticulum | - | - | -
PAS_chr2-1_0659_COPII_TransM_ERGL1B_sec_Sec12p_Sar1p_Shl23p_Lst1p_Bet1p_Bos1p_complex: PAS_chr2-1_0659_M8_COPII_TransM_ERGL1B_sec_Sec12p_Sar1p_Shl23p_Lst1p_Bet1p_Bos1p_complex Pre budding complex forming for soluble proteins | H2O + GTP + PAS_chr2-1_0659_M8 → Phosphate + H+ + GDP + PAS_chr2-1_0659_M8_COP_coated | endoplasmic reticulum | - | - | -
PAS_chr2-1_0659_misfold_ERAD_sec_Kar2p_complex: PAS chr2-1 0659 M9 ERAD misfold sec Kar2p complex | 14 ATP + 14 H2O + PAS_chr2-1_0659_M9 → 14 ADP + 14 Phosphate + 14 H+ + PAS_chr2-1_0659_M9_misf | endoplasmic reticulum | - | - | -
PAS_chr2-1_0659_ERAD2B: PAS chr2-1 0659 M9 ERAD2B | PAS_chr2-1_0659_M9_misf → PAS_chr2-1_0659_M9_misf_G1 | endoplasmic reticulum | - | - | -
PAS_chr2-1_0659_ERAD3A_sec_Mns1p_complex: PAS_chr2-1_0659_M9_ER demanosylation_s_ERAD3A_sec_Mns1p_complex | H2O + PAS_chr2-1_0659_M9_misf_G1 → D-Mannose + PAS_chr2-1_0659_M9_misf_G2 | endoplasmic reticulum | - | - | -
PAS_chr2-1_0659_ERAD4A_sec_Mnl1p_Pdi1p_complex: PAS_chr2-1_0659_M9_ERNG_FL_NG_Htm1p_Pdi1P complex ER demanosylation | H2O + PAS_chr2-1_0659_M9_misf_G2 → D-Mannose + PAS_chr2-1_0659_M9_misf_G3 | endoplasmic reticulum | - | - | -
PAS_chr2-1_0659_ERAD5B: PAS chr2-1 0659 M9 GPImisfoldII | PAS_chr2-1_0659_M9_misf_G3 → PAS_chr2-1_0659_M9_misf_G4 | endoplasmic reticulum | - | - | -
PAS_chr2-1_0659_ERADM_sec_Ubc6p_Ubc7p_Hrd1p_Hrd3p_Der1p_complex: PAS chr2-1 0659 M9 sec Ubc6p Ubc7p Hrd1p Hrd3p Der1p complex | PAS_chr2-1_0659_M9_misf_G4 → PAS_chr2-1_0659_M9_misf_G5 | endoplasmic reticulum | - | - | -
PAS_chr2-1_0659_ERADM2_sec_Ubc6p_Ubc7p_Doa10p_complex: PAS chr2-1 0659 M9 ERADM2 sec Ubc6p Ubc7p Doa10p complex | PAS_chr2-1_0659_M9_misf_G4 → PAS_chr2-1_0659_M9_misf_G5 | endoplasmic reticulum | - | - | -
PAS_chr2-1_0659_cycle_accumulation: PAS chr2-1 0659 M9 cycle accumulation | PAS_chr2-1_0659_M9_misf → PAS_chr2-1_0659_M9_misf2 | endoplasmic reticulum | - | - | -
PAS_chr2-1_0659_cycle_accumulation_sec_acc_Kar2p_complex: PAS chr2-1 0659 M9 cycle accumulation sec acc kar2p complex | 140 ATP + 140 H2O + PAS_chr2-1_0659_M9_misf2 → 140 ADP + 140 Phosphate + 140 H+ + PAS_chr2-1_0659_M9_misfolding_acc | endoplasmic reticulum | - | - | -
PAS_chr2-1_0660_folding_c: PAS_chr2-1_0660 folding into c | PAS_chr2-1_0660_peptide → PAS_chr2-1_0660_folding | cytoplasm | - | - | -
PAS_chr2-1_0660_misfold_c: PAS_chr2-1_0660 Misfolding | PAS_chr2-1_0660_folding → PAS_chr2-1_0660_misfolding | cytoplasm | - | - | -
PAS_chr2-1_0660_degradation_misfolding_c: PAS_chr2-1_0660 Misfolding | PAS_chr2-1_0660_misfolding → PAS_chr2-1_0660_subunit | cytoplasm | - | - | -
r_PAS_chr2-1_0660_subunit_degradation | 747 H2O + 747 ATP + PAS_chr2-1_0660_subunit → 747 H+ + 747 Phosphate + 17 L-Glutamine + 38 L-Glutamate + 747 ADP + 6 L-Methionine + 48 L-Serine + 56 L-Alanine + 34 L-Aspartate + 35 Glycine + 26 L-Asparagine + 25 L-Arginine + 5 L-Tryptophan + 23 L-Phenylalanine + 45 L-Lysine + 18 L-Tyrosine + 28 L-Threonine + 3 L-Cysteine + 54 L-Leucine + 13 L-Histidine + 41 L-Valine + 26 L-Proline + 35 L-Isoleucine | cytoplasm | - | - | -
PAS_chr2-1_0661_Post_translation_PSTA_sec_RAC_complex | PAS_chr2-1_0661_peptide → PAS_chr2-1_0661_translocate_1 | cytoplasm | - | - | -
PAS_chr2-1_0661_Post_translation_PSTA_sec_Ssa1_Ydj1_Snl1_complex | H2O + ATP + PAS_chr2-1_0661_translocate_1 → H+ + Phosphate + ADP + PAS_chr2-1_0661_translocate_2 | cytoplasm | - | - | -
PAS_chr2-1_0661_Post_translation_PSTA_sec_SEC61SEC63C_complex | PAS_chr2-1_0661_translocate_2 → PAS_chr2-1_0661_translocate_3 | cytoplasm | - | - | -
PAS_chr2-1_0667_folding_c: PAS_chr2-1_0667 folding into c | PAS_chr2-1_0667_peptide → PAS_chr2-1_0667_folding | cytoplasm | - | - | -
PAS_chr2-1_0667_misfold_c: PAS_chr2-1_0667 Misfolding | PAS_chr2-1_0667_folding → PAS_chr2-1_0667_misfolding | cytoplasm | - | - | -
PAS_chr2-1_0667_degradation_misfolding_c: PAS_chr2-1_0667 Misfolding | PAS_chr2-1_0667_misfolding → PAS_chr2-1_0667_subunit | cytoplasm | - | - | -
r_PAS_chr2-1_0667_subunit_degradation | 881 H2O + 881 ATP + PAS_chr2-1_0667_subunit → 881 H+ + 881 Phosphate + 22 L-Glutamine + 46 L-Glutamate + 881 ADP + 10 L-Methionine + 54 L-Serine + 34 L-Alanine + 50 L-Aspartate + 42 Glycine + 32 L-Asparagine + 39 L-Arginine + 13 L-Tryptophan + 31 L-Phenylalanine + 33 L-Lysine + 31 L-Tyrosine + 39 L-Threonine + 11 L-Cysteine + 73 L-Leucine + 17 L-Histidine + 39 L-Valine + 26 L-Proline + 37 L-Isoleucine | cytoplasm | - | - | -
PAS_chr2-1_0679_folding_c: PAS_chr2-1_0679 folding into c | PAS_chr2-1_0679_peptide → PAS_chr2-1_0679_folding | cytoplasm | - | - | -
PAS_chr2-1_0679_misfold_c: PAS_chr2-1_0679 Misfolding | PAS_chr2-1_0679_folding → PAS_chr2-1_0679_misfolding | cytoplasm | - | - | -
PAS_chr2-1_0679_degradation_misfolding_c: PAS_chr2-1_0679 Misfolding | PAS_chr2-1_0679_misfolding → PAS_chr2-1_0679_subunit | cytoplasm | - | - | -
r_PAS_chr2-1_0679_subunit_degradation | 916 H2O + 916 ATP + PAS_chr2-1_0679_subunit → 916 H+ + 916 Phosphate + 29 L-Glutamine + 42 L-Glutamate + 916 ADP + 12 L-Methionine + 46 L-Serine + 72 L-Alanine + 40 L-Aspartate + 66 Glycine + 24 L-Asparagine + 29 L-Arginine + 5 L-Tryptophan + 28 L-Phenylalanine + 39 L-Lysine + 21 L-Tyrosine + 46 L-Threonine + 8 L-Cysteine + 53 L-Leucine + 15 L-Histidine + 51 L-Valine + 32 L-Proline + 48 L-Isoleucine | cytoplasm | - | - | -
PAS_chr2-1_0681_folding_c: PAS_chr2-1_0681 folding into c | PAS_chr2-1_0681_peptide → PAS_chr2-1_0681_folding | cytoplasm | - | - | -
PAS_chr2-1_0681_misfold_c: PAS_chr2-1_0681 Misfolding | PAS_chr2-1_0681_folding → PAS_chr2-1_0681_misfolding | cytoplasm | - | - | -
PAS_chr2-1_0681_degradation_misfolding_c: PAS_chr2-1_0681 Misfolding | PAS_chr2-1_0681_misfolding → PAS_chr2-1_0681_subunit | cytoplasm | - | - | -
r_PAS_chr2-1_0681_subunit_degradation | 266 H2O + 266 ATP + PAS_chr2-1_0681_subunit → 266 H+ + 266 Phosphate + 9 L-Glutamine + 17 L-Glutamate + 266 ADP + 5 L-Methionine + 8 L-Serine + 15 L-Alanine + 16 L-Aspartate + 16 Glycine + 7 L-Asparagine + 9 L-Arginine + 3 L-Tryptophan + 9 L-Phenylalanine + 17 L-Lysine + 7 L-Tyrosine + 6 L-Threonine + L-Cysteine + 15 L-Leucine + 6 L-Histidine + 12 L-Valine + 7 L-Proline + 21 L-Isoleucine | cytoplasm | - | - | -
PAS_chr2-1_0684_folding_c: PAS_chr2-1_0684 folding into c | PAS_chr2-1_0684_peptide → PAS_chr2-1_0684_folding | cytoplasm | - | - | -
PAS_chr2-1_0684_misfold_c: PAS_chr2-1_0684 Misfolding | PAS_chr2-1_0684_folding → PAS_chr2-1_0684_misfolding | cytoplasm | - | - | -
PAS_chr2-1_0684_degradation_misfolding_c: PAS_chr2-1_0684 Misfolding | PAS_chr2-1_0684_misfolding → PAS_chr2-1_0684_subunit | cytoplasm | - | - | -
r_PAS_chr2-1_0684_subunit_degradation | 507 H2O + 507 ATP + PAS_chr2-1_0684_subunit → 507 H+ + 507 Phosphate + 15 L-Glutamine + 27 L-Glutamate + 507 ADP + 6 L-Methionine + 28 L-Serine + 17 L-Alanine + 20 L-Aspartate + 23 Glycine + 27 L-Asparagine + 17 L-Arginine + L-Tryptophan + 11 L-Phenylalanine + 22 L-Lysine + 12 L-Tyrosine + 24 L-Threonine + 11 L-Cysteine + 50 L-Leucine + 2 L-Histidine + 22 L-Valine + 21 L-Proline + 35 L-Isoleucine | cytoplasm | - | - | -
PAS_chr2-1_0687_Post_translation_PSTA_sec_RAC_complex | PAS_chr2-1_0687_peptide → PAS_chr2-1_0687_translocate_1 | cytoplasm | - | - | -
PAS_chr2-1_0687_Post_translation_PSTA_sec_Ssa1_Ydj1_Snl1_complex | H2O + ATP + PAS_chr2-1_0687_translocate_1 → H+ + Phosphate + ADP + PAS_chr2-1_0687_translocate_2 | cytoplasm | - | - | -
PAS_chr2-1_0687_Post_translation_PSTA_sec_SEC61SEC63C_complex | PAS_chr2-1_0687_translocate_2 → PAS_chr2-1_0687_translocate_3 | cytoplasm | - | - | -
PAS_chr2-1_0687_ERNG_NG_sec_OSTC_complex: PAS_chr2-1_0687_ERNG_NG_OSTC_complex ER N-glycosylation | (Glc)3(GlcNAc)2(Man)9(PP-Dol)1 + PAS_chr2-1_0687 → Dolichyl phosphate + PAS_chr2-1_0687_G3M9 | endoplasmic reticulum | - | - | -
PAS_chr2-1_0687_ERNG_FLI_NG_sec_Cwh41p_complex: PAS_chr2-1_0687_ERNG_FLI_NG_Cwh41p_complex ER Glycan trimming I | H2O + PAS_chr2-1_0687_G3M9 → D-Glucose + PAS_chr2-1_0687_G2M9 | endoplasmic reticulum | - | - | -
PAS_chr2-1_0687_ERNG_FLII_NG_sec_Rot2p_complex: PAS_chr2-1_0687_ERNG_FLII_NG_Rot2p_complex ER Glycan trimming II | H2O + PAS_chr2-1_0687_G2M9 → D-Glucose + PAS_chr2-1_0687_G1M9 | endoplasmic reticulum | - | - | -
PAS_chr2-1_0687_ERNG_FLIII_NG_sec_Rot2p_complex: PAS_chr2-1_0687_ERNG_FLIII_NG_Rot2p_complex ER Glycan trimming III | H2O + PAS_chr2-1_0687_G1M9 → D-Glucose + PAS_chr2-1_0687_M9 | endoplasmic reticulum | - | - | -
PAS_chr2-1_0687_ERNG_FLIV_NG_sec_Mns1p_complex: PAS_chr2-1_0687_ERNG_FLIV_NG_Mns1p_complex ER demanosylation I | H2O + PAS_chr2-1_0687_M9 → D-Mannose + PAS_chr2-1_0687_M8 | endoplasmic reticulum | - | - | -
PAS_chr2-1_0687_COPII_TransM_ERGL1B_sec_Sec12p_Sar1p_Sec23p_Sec24p_Bet1p_Bos1p_complex: PAS_chr2-1_0687_M8_COPII_TransM_ERGL1B_sec_Sec12p_Sar1p_Sec23p_Sec24p_Bet1p_Bos1p_complex Pre budding complex forming for soluble proteins | H2O + GTP + PAS_chr2-1_0687_M8 → Phosphate + H+ + GDP + PAS_chr2-1_0687_M8_COP_coated | endoplasmic reticulum | - | - | -
PAS_chr2-1_0687_COPII_TransM_ERGL1B_sec_Sec12p_Sar1p_Shl23p_Lst1p_Bet1p_Bos1p_complex: PAS_chr2-1_0687_M8_COPII_TransM_ERGL1B_sec_Sec12p_Sar1p_Shl23p_Lst1p_Bet1p_Bos1p_complex Pre budding complex forming for soluble proteins | H2O + GTP + PAS_chr2-1_0687_M8 → Phosphate + H+ + GDP + PAS_chr2-1_0687_M8_COP_coated | endoplasmic reticulum | - | - | -
PAS_chr2-1_0687_misfold_ERAD_sec_Kar2p_complex: PAS chr2-1 0687 M9 ERAD misfold sec Kar2p complex | 4 ATP + 4 H2O + PAS_chr2-1_0687_M9 → 4 ADP + 4 Phosphate + 4 H+ + PAS_chr2-1_0687_M9_misf | endoplasmic reticulum | - | - | -
PAS_chr2-1_0687_ERAD2B: PAS chr2-1 0687 M9 ERAD2B | PAS_chr2-1_0687_M9_misf → PAS_chr2-1_0687_M9_misf_G1 | endoplasmic reticulum | - | - | -
PAS_chr2-1_0687_ERAD3A_sec_Mns1p_complex: PAS_chr2-1_0687_M9_ER demanosylation_s_ERAD3A_sec_Mns1p_complex | H2O + PAS_chr2-1_0687_M9_misf_G1 → D-Mannose + PAS_chr2-1_0687_M9_misf_G2 | endoplasmic reticulum | - | - | -
PAS_chr2-1_0687_ERAD4A_sec_Mnl1p_Pdi1p_complex: PAS_chr2-1_0687_M9_ERNG_FL_NG_Htm1p_Pdi1P complex ER demanosylation | H2O + PAS_chr2-1_0687_M9_misf_G2 → D-Mannose + PAS_chr2-1_0687_M9_misf_G3 | endoplasmic reticulum | - | - | -
PAS_chr2-1_0687_ERAD5B: PAS chr2-1 0687 M9 GPImisfoldII | PAS_chr2-1_0687_M9_misf_G3 → PAS_chr2-1_0687_M9_misf_G4 | endoplasmic reticulum | - | - | -
PAS_chr2-1_0687_ERADL_sec_Ubc6p_Ubc7p_Yos9p_Hrd1p_Hrd3p_Der1p_Usa1p_complex: PAS_chr2-1_0687_M9_Survaliancecplx formation of misfoled protein_Yos9p_Hrd3p_Hrd1p_Usa1p_Der1p | PAS_chr2-1_0687_M9_misf_G4 → PAS_chr2-1_0687_M9_misf_G5 | endoplasmic reticulum | - | - | -
PAS_chr2-1_0687_cycle_accumulation: PAS chr2-1 0687 M9 cycle accumulation | PAS_chr2-1_0687_M9_misf → PAS_chr2-1_0687_M9_misf2 | endoplasmic reticulum | - | - | -
PAS_chr2-1_0687_cycle_accumulation_sec_acc_Kar2p_complex: PAS chr2-1 0687 M9 cycle accumulation sec acc kar2p complex | 40 ATP + 40 H2O + PAS_chr2-1_0687_M9_misf2 → 40 ADP + 40 Phosphate + 40 H+ + PAS_chr2-1_0687_M9_misfolding_acc | endoplasmic reticulum | - | - | -